AGORA2 Enterococcus faecalis UAA702: Alanine and aspartate metabolism
Organism: Enterococcus faecalis UAA702
6 reactions and 7 genes.

reaction | equation | compartment | EC | gene rule | PMID
Alanine glyoxylate aminotransferase (irreversible) | L-alanine + glyoxylate => Glycine + Pyruvate | cytosol | 2.6.1.44 | UK1_RS17395 and UK1_RS17395 | -
Alanine Racemase | L-alanine <=> D-alanine | cytosol | 5.1.1.1 | 1158640.3.731.peg | -
D-alanine--D-alanine ligase (EC 6.3.2.4) | 2 D-alanine + ATP => ADP + D-Alanyl-D-alanine + H+ + phosphate | cytosol | 6.3.2.4 | - | -
Argininosuccinate Lyase | N(omega)-(L-Arginino)succinate <=> L-arginine + Fumarate | cytosol | 4.3.2.1 | 1158640.3.2137_25.peg | -
L-Asparagine Amidohydrolase / Cyanoamino Acid Metabolism / Nitrogen Metabolism Ec:3.5.1.1 Ec:3.5.1.38 | L-asparagine + H2O => L-aspartate + Ammonium | cytosol | 3.5.1.38 | 1158640.3.1060_15.peg | -
Aspartate Transaminase | 2-Oxoglutarate + L-aspartate <=> L-glutamate + Oxaloacetate | cytosol | 2.6.1.1 | 1158640.3.151.peg or 1158640.3.2148.peg or 1158640.3.774.peg | -

Genes: UK1_RS17395, 1158640.3.731.peg, 1158640.3.2137_25.peg, 1158640.3.151.peg, 1158640.3.2148.peg, 1158640.3.774.peg, 1158640.3.1060_15.peg